One subsystem of KBase model GCF_000069945.1, a genome-scale metabolic model of Corynebacterium urealyticum DSM 7109: 3 reactions and 2 genes.
The model file names no subsystems; reactions are grouped by the subsystem or pathway that their identifiers have in BiGG, VMH, KEGG or MetaCyc, so a group may be only a fragment of its pathway.

1. 1D-myo-Inositol 1-phosphate phosphohydrolase, EC 3.1.3.25
   H2O + Inositol 1-phosphate -> Phosphate + L-Inositol  (cytosol)
   Genes: CU_RS04530

2. myo-Inositol-1-phosphate synthase
   Inositol 1-phosphate <-> D-glucose-6-phosphate  (cytosol)
   Genes: CU_RS09960

3. 1D-myo-Inositol 4-phosphate phosphohydrolase, EC 3.1.3.25
   H2O + Inositol 4-phosphate -> Phosphate + L-Inositol  (cytosol)
   Genes: CU_RS04530

Genes: CU_RS04530, CU_RS09960

Subsystem: Inositol phosphate metabolism